Folate biosynthesis in Buchnera aphidicola str. Ak (Acyrthosiphon kondoi)
Subsystem of KBase model GCF_000225445.1, a genome-scale metabolic model of Buchnera aphidicola str. Ak (Acyrthosiphon kondoi). It holds 7 reactions and 2 genes.
The model file names no subsystems; reactions are grouped by the subsystem or pathway that their identifiers have in BiGG, VMH, KEGG or MetaCyc, so a group may be only a fragment of its pathway.

reaction | equation | compartment | EC | gene rule | PMID
rxn01257_c0: chorismate:L-glutamine aminotransferase | L-Glutamine + Chorismate <-> L-Glutamate + ADC | cytosol | 2.6.1.85 | BAKON_RS03145 | -
rxn01603_c0: 7,8-dihydropteroate:L-glutamate ligase (ADP-forming) | ATP + L-Glutamate + Dihydropteroate -> ADP + Phosphate + H+ + Dihydrofolate | cytosol | 6.3.2.12, 6.3.2.17 | BAKON_RS00850 | -
rxn00689_c0: Tetrahydrofolate:L-glutamate gamma-ligase (ADP-forming) | ATP + L-Glutamate + Tetrahydrofolate -> ADP + Phosphate + H+ + THF-L-glutamate | cytosol | 6.3.2.17 | BAKON_RS00850 | -
rxn03841_c0: 4-amino-4-deoxychorismate pyruvate-lyase | ADC -> Pyruvate + H+ + ABEE | cytosol | 4.1.3.38 | - | -
rxn02200_c0: 2-amino-4-hydroxy-6-hydroxymethyl-7,8-dihydropteridine:4-aminobenzoate 2-amino-4-hydroxydihydropteridine-6-methenyltransferase | ABEE + 6-hydroxymethyl dihydropterin -> H2O + Dihydropteroate | cytosol | 2.5.1.15 | - | -
rxn03167_c0: 2-Amino-4-hydroxy-6-(erythro-1,2,3-trihydroxypropyl) dihydropteridine triphosphate phosphohydrolase (alkaline optimum) | 3 H2O + 7,8-Dihydroneopterin 3'-triphosphate -> 3 Phosphate + 3 H+ + Dihydroneopterin | cytosol | 3.1.3.1 | - | -
rxn02504_c0: 2-amino-4-hydroxy-6-(D-erythro-1,2,3-trihydroxypropyl)-7,8-dihydropteridine glycolaldehyde-lyase | Dihydroneopterin -> Glycolaldehyde + 6-hydroxymethyl dihydropterin | cytosol | 4.1.2.25 | - | -

Genes: BAKON_RS03145, BAKON_RS00850